One subsystem of Path2Models BMID000000142005, a genome-scale metabolic model of Myxococcus fulvus (strain ATCC BAA-855 / HW-1): 27 reactions and 40 genes.
The model assigns no subsystems; reactions are grouped by the KEGG pathway of their KEGG reaction, so a group may be only a fragment of its pathway. Arrows are two-way because the pipeline did not curate directions.

- beta-D-fructofuranose 6-phosphate(2-) ⇌ alpha-D-glucose 6-phosphate(2-) in the intracellular. alpha-D-Glucose 6-phosphate ketol-isomerase (EC 5.3.1.9), encoded by LILAB_11940 or MetaCyc_GJEO_2379_MONOMER. KEGG R02740.
- alpha-D-glucose 6-phosphate(2-) ⇌ alpha-D-glucose 1-phosphate(2-) in the intracellular. alpha-D-Glucose 1-phosphate 1,6-phosphomutase (EC 5.4.2.10, 5.4.2.2, 5.4.2.5, 5.4.2.6, 5.4.2.8), encoded by LILAB_14025 or LILAB_32410 or MetaCyc_GJEO_2792_MONOMER or MetaCyc_GJEO_7231_MONOMER or MetaCyc_GJEO_6494_MONOMER. KEGG R00959.
- H(+) + diphosphate(3-) + UDP-D-glucose(2-) ⇌ H(+) + UTP (3-) + alpha-D-glucose 1-phosphate(2-) in the intracellular. UTP:alpha-D-glucose-1-phosphate uridylyltransferase (EC 2.7.7.9), encoded by LILAB_01610 or MetaCyc_GJEO_323_MONOMER. KEGG R00289.
- H2O + UDP-D-glucose(2-) ⇌ 2 H(+) + UMP(2-) + alpha-D-glucose 1-phosphate(2-) in the intracellular. UDP-glucose glucophosphohydrolase (EC 3.6.1.45, 3.6.1.8, 3.6.1.9), encoded by LILAB_31655. KEGG R00287.
- H(+) + ATP + alpha-D-glucose 1-phosphate(2-) ⇌ diphosphate(3-) + ADP-D-glucose in the intracellular. ATP:alpha-D-glucose-1-phosphate adenylyltransferase (EC 2.7.7.27), encoded by LILAB_01160 or MetaCyc_GJEO_228_MONOMER. KEGG R00948.
- linear maltodextrin + ADP ⇌ ADP-D-glucose + linear maltodextrin in the intracellular. ADP-glucose:1,4-alpha-D-glucan 4-alpha-D-glucosyltransferase (EC 2.4.1.21), encoded by LILAB_02300. KEGG R02421, R06049.
- linear maltodextrin ⇌ starch in the intracellular. 1,4-alpha-D-Glucan:1,4-alpha-D-glucan 6-alpha-D-(1,4-alpha-D-glucano)-transferase (EC 2.4.1.18), encoded by LILAB_25035 or LILAB_26555 or LILAB_34630. KEGG R02110, R06186.
- starch ⇌ starch + H2O in the intracellular. 1,4-alpha-D-Glucan glucanohydrolase (EC 3.2.1.1), encoded by LILAB_26565. KEGG R02108, R06209.
- linear maltodextrin + alpha-D-glucose 1-phosphate(2-) ⇌ starch + phosphate in the intracellular. 1,4-alpha-D-Glucan:orthophosphate alpha-D-glucosyltransferase (EC 2.4.1.1), encoded by LILAB_17090. KEGG R02111, R06185.
- alpha,alpha-trehalose ⇌ starch in the intracellular. R09995, encoded by LILAB_01110 or LILAB_01115 or LILAB_06130 or LILAB_06530. KEGG R09995.
- maltose ⇌ D-glucopyranose + linear maltodextrin in the intracellular. 1,4-alpha-D-Glucan:1,4-alpha-D-glucan 4-alpha-D-glycosyltransferase (EC 2.4.1.25), encoded by LILAB_14235. KEGG R05196, R06069.
- linear maltodextrin + phosphate ⇌ alpha-maltose 1-phosphate + linear maltodextrin in the intracellular. alpha-maltose 1-phosphate:(1->4)-alpha-D-glucan 4-alpha-D-maltosyltransferase (EC 2.4.99.16), encoded by LILAB_26570. KEGG R09994.
- H(+) + alpha,alpha-trehalose + ADP ⇌ D-glucopyranose + ADP-D-glucose in the intracellular. ADP-glucose: D-glucose 1-alpha-D-glucosyltransferase (EC 2.4.1.245), encoded by LILAB_00130 or LILAB_04900 or MetaCyc_GJEO_5318_MONOMER. KEGG R08946.
- H(+) + alpha-D-glucose 6-phosphate(2-) + ADP ⇌ ATP + alpha-D-glucose in the intracellular. ATP:alpha-D-glucose 6-phosphotransferase (EC 2.7.1.1, 2.7.1.2), encoded by LILAB_03490 or LILAB_14035. KEGG R01786.
- H2O + D-glucoside ⇌ a primary alcohol + alpha-D-glucose in the intracellular. D-Glucoside glucohydrolase (EC 3.2.1.21), encoded by LILAB_13735 or LILAB_14940. KEGG R03527.
- maltose + H2O ⇌ 2 alpha-D-glucose in the intracellular. maltose glucohydrolase (EC 3.2.1.20), encoded by LILAB_14235. KEGG R00028, R06084.
- H2O + alpha-D-glucose 6-phosphate(2-) ⇌ phosphate + alpha-D-glucose in the intracellular. alpha-D-Glucose 6-phosphate phosphohydrolase (EC 3.1.3.9), encoded by LILAB_03490 or LILAB_14035. KEGG R01788.
- H(+) + UDP + alpha,alpha-trehalose 6-phosphate(2-) ⇌ alpha-D-glucose 6-phosphate(2-) + UDP-D-glucose(2-) in the intracellular. UDPglucose:D-glucose-6-phosphate 1-alpha-D-glucosyltransferase (EC 2.4.1.15), encoded by LILAB_02635 or MetaCyc_GJEO_522_MONOMER. KEGG R02737, R06226.
- H2O + UDP-D-glucose(2-) + 2 NAD(+) ⇌ 3 H(+) + 2 NADH(2-) + UDP-alpha-D-glucuronate(3-) in the intracellular. UDP-glucose:NAD+ 6-oxidoreductase (EC 1.1.1.22), encoded by LILAB_03385 or MetaCyc_GJEO_96_MONOMER or MetaCyc_GJEO_672_MONOMER. KEGG R00286.
- UDP-alpha-D-galacturonate ⇌ UDP-alpha-D-glucuronate(3-) in the intracellular. UDP-glucuronate 4-epimerase (EC 5.1.3.6), encoded by LILAB_28080. KEGG R01385.
- H(+) + ADP + beta-D-fructofuranose 6-phosphate(2-) ⇌ beta-D-fructofuranose + ATP in the intracellular. ATP:D-fructose 6-phosphotransferase (EC 2.7.1.1, 2.7.1.4), encoded by LILAB_23160 or MetaCyc_GJEO_4631_MONOMER. KEGG R00760, R00867.
- H2O + alpha,alpha-trehalose 6-phosphate(2-) ⇌ alpha,alpha-trehalose + phosphate in the intracellular. Trehalose-6-phosphate phosphohydrolase (EC 3.1.3.12), encoded by LILAB_02635 or MetaCyc_GJEO_522_MONOMER. KEGG R02778, R06228.
- alpha,alpha-trehalose ⇌ maltose in the intracellular. Maltose alpha-D-glucosylmutase (EC 5.4.99.16, 5.4.99.6), encoded by LILAB_26565. KEGG R01557, R06218.
- beta-D-glucose 1-phosphate(2-) ⇌ beta-D-glucose 6-phosphate(2-) in the intracellular. beta-D-Glucose 1-phosphate 1,6-phosphomutase (EC 5.4.2.6), no gene assigned. KEGG R02728.
- H2O + Cellulose ⇌ beta-D-glucose + Cellulose in the intracellular. 1,4-beta-D-Glucan glucohydrolase (EC 3.2.1.21), encoded by LILAB_13735 or LILAB_14940. KEGG R02887, R06077.
- H2O + cellobiose ⇌ 2 beta-D-glucose in the intracellular. cellobiose glucohydrolase (EC 3.2.1.21), encoded by LILAB_13735 or LILAB_14940. KEGG R00026.
- H2O + Cellulose ⇌ cellobiose + Cellulose in the intracellular. 1,4-(1,3;1,4)-beta-D-Glucan 4-glucanohydrolase (EC 3.2.1.4, 3.2.1.91), encoded by LILAB_32135. KEGG R02886.

Subsystem: Starch and sucrose metabolism